GCA_000011065.1 (dienerlab/2026_strain_course): type I lipoteichoic acid biosynthesis (S. aureus)
Organism: an organism or community that the file does not name
15 reactions and 1 gene.

1. CTP:phosphatidate cytidyltransferase, EC 2.7.7.41
   CTP + 1,2-diacyl-sn-glycerol 3-phosphate <=> H+ + PPi + CDP-diacylglycerol  (cytosol)
   Genes: AE015928_1_4581

2. CDP-diacylglycerol synthetase (n-C12:0), EC 2.7.7.41
   CTP + 1,2-didodecanoyl-sn-glycerol 3-phosphate => H+ + PPi + CDP-1,2-didodecanoylglycerol  (cytosol)
   Genes: AE015928_1_4581

3. CDP-diacylglycerol synthetase (n-C14:0), EC 2.7.7.41
   CTP + 1,2-ditetradecanoyl-sn-glycerol 3-phosphate => H+ + PPi + CDP-1,2-ditetradecanoylglycerol  (cytosol)
   Genes: AE015928_1_4581

4. CDP-diacylglycerol synthetase (n-C14:1), EC 2.7.7.41
   CTP + 1,2-ditetradec-7-enoyl-sn-glycerol 3-phosphate => H+ + PPi + CDP-1,2-ditetradec-7-enoylglycerol  (cytosol)
   Genes: AE015928_1_4581

5. CDP-diacylglycerol synthetase (n-C16:0), EC 2.7.7.41
   CTP + 1,2-dihexadecanoyl-sn-glycerol 3-phosphate => H+ + PPi + CDP-1,2-dihexadecanoylglycerol  (cytosol)
   Genes: AE015928_1_4581

6. CDP-diacylglycerol synthetase (n-C16:1), EC 2.7.7.41
   CTP + 1,2-dihexadec-9-enoyl-sn-glycerol 3-phosphate => H+ + PPi + CDP-1,2-dihexadec-9-enoylglycerol  (cytosol)
   Genes: AE015928_1_4581

7. CDP-diacylglycerol synthetase (n-C18:0), EC 2.7.7.41
   CTP + 1,2-dioctadecanoyl-sn-glycerol 3-phosphate => H+ + PPi + CDP-1,2-dioctadecanoylglycerol  (cytosol)
   Genes: AE015928_1_4581

8. CDP-diacylglycerol synthetase (n-C18:1), EC 2.7.7.41
   CTP + 1,2-dioctadec-11-enoyl-sn-glycerol 3-phosphate => H+ + PPi + CDP-1,2-dioctadec-11-enoylglycerol  (cytosol)
   Genes: AE015928_1_4581

9. isoheptadecanoyl-phosphatidate cytidylyltransferase, EC 2.7.7.41
   CTP + 1,2-diisoheptadecanoyl-sn-glycerol 3-phosphate <=> H+ + PPi + CDP-1,2-diisoheptadecanoylglycerol  (cytosol)
   Genes: AE015928_1_4581

10. anteisoheptadecanoyl-phosphatidate cytidylyltransferase, EC 2.7.7.41
   CTP + 1,2-dianteisoheptadecanoyl-sn-glycerol 3-phosphate <=> H+ + PPi + CDP-1,2-dianteisoheptadecanoylglycerol  (cytosol)
   Genes: AE015928_1_4581

11. isotetradecanoyl-phosphatidate cytidylyltransferase, EC 2.7.7.41
   CTP + 1,2-diisotetradecanoyl-sn-glycerol 3-phosphate <=> H+ + PPi + CDP-1,2-diisotetradecanoylglycerol  (cytosol)
   Genes: AE015928_1_4581

12. isopentadecanoyl-phosphatidate cytidylyltransferase, EC 2.7.7.41
   CTP + 1,2-diisopentadecanoyl-sn-glycerol 3-phosphate <=> H+ + PPi + CDP-1,2-diisopentadecanoylglycerol  (cytosol)
   Genes: AE015928_1_4581

13. anteisopentadecanoyl-phosphatidate cytidylyltransferase, EC 2.7.7.41
   CTP + 1,2-dianteisopentadecanoyl-sn-glycerol 3-phosphate <=> H+ + PPi + CDP-1,2-dianteisopentadecanoylglycerol  (cytosol)
   Genes: AE015928_1_4581

14. isohexadecanoyl-phosphatidate cytidylyltransferase, EC 2.7.7.41
   CTP + 1,2-diisohexadecanoyl-sn-glycerol 3-phosphate <=> H+ + PPi + CDP-1,2-diisohexadecanoylglycerol  (cytosol)
   Genes: AE015928_1_4581

15. CDP-2-O-(3'-hydroxy)geranyl-3-O-geranyl-sn-glycerol synthase, EC 2.7.7.41
   CTP + 2-O-(3’-hydroxy)geranyl-3-O-geranyl-sn-glycerol => PPi + CDP-2-O-(3’-hydroxy)geranyl-3-O-geranyl-sn-glycerol  (cytosol)
   Genes: AE015928_1_4581